Glutamate metabolism in an organism or community that the file does not name
Subsystem of GCF_000349945.1 (allons42/eBiota), a genome-scale metabolic model of an organism or community that the file does not name. It holds 7 reactions and 10 genes.
The model file names no subsystems; reactions are grouped by the subsystem or pathway that their identifiers have in BiGG, VMH, KEGG or MetaCyc, so a group may be only a fragment of its pathway.

reaction | equation | compartment | EC | gene rule | PMID
GLUNpp: Glutaminase | L-Glutamine + H2O => L-Glutamate + Ammonium | periplasm | 6.3.5.5 | WP_156822280.1 | -
GLNS: Glutamine synthetase | ATP + L-Glutamate + Ammonium => ADP + L-Glutamine + H+ + Phosphate | cytosol | 6.3.1.2 | WP_015434326.1 | -
GLUN: Glutaminase | L-Glutamine + H2O => L-Glutamate + Ammonium | cytosol | 6.3.5.5 | WP_015436650.1 or WP_156822280.1 | -
GLUDxi: Glutamate dehydrogenase  NAD | L-Glutamate + H2O + NAD+ => 2-Oxoglutarate + H+ + NADH + Ammonium | cytosol | 1.4.1.4 | WP_015433751.1 or WP_015434154.1 | -
GLUDy: Glutamate dehydrogenase (NADP) | L-Glutamate + H2O + NADP+ <=> 2-Oxoglutarate + H+ + NADPH + Ammonium | cytosol | 1.4.1.4 | WP_015433751.1 | -
GLUSx: Glutamate synthase  NADH2 | 2-Oxoglutarate + L-Glutamine + H+ + NADH => 2 L-Glutamate + NAD+ | cytosol | 1.4.1.14 | WP_015437791.1 or (WP_015435243.1 and WP_015436503.1) | -
GLUSy: Glutamate synthase (NADPH) | 2-Oxoglutarate + L-Glutamine + H+ + NADPH => 2 L-Glutamate + NADP+ | cytosol | 1.4.1.13 | WP_015435761.1 or WP_015437792.1 or (WP_015437791.1 and WP_015437792.1) | -